(-)-dehydrodiconiferyl alcohol degradation in Brevundimonas naejangsanensis
Subsystem of Brevundimonas-naejangsanensis (paromita98/RECONSTRUCTION-OF-GENOME-SCALE-METABOLIC-MODEL), a genome-scale metabolic model of Brevundimonas naejangsanensis. It holds 5 reactions and 6 genes.

reaction | equation | compartment | EC | gene rule | PMID
Benzaldehyde:NAD+ oxidoreductase | H2O + NAD + Benzaldehyde <-> 2 H+ + NADH + Benzoate | cytosol | 1.2.1.29 | NZ_CP032707_1_1326521_1327912 or NZ_CP032707_1_1634255_1632834 or NZ_CP032707_1_2027115_2025856 | -
Gentisate aldehyde:NAD+ oxidoreductase | H2O + NAD + Gentisate aldehyde <-> 2 H+ + NADH + Gentisate | cytosol | 1.2.1.29 | NZ_CP032707_1_1326563_1327969 or NZ_CP032707_1_1634255_1632834 | -
4-Hydroxyphenylacetaldehyde:NAD+ oxidoreductase | H2O + NAD + 4-Hydroxyphenylacetaldehyde <-> 2 H+ + NADH + 4-Hydroxyphenylacetate | cytosol | 1.2.1.29 | NZ_CP032707_1_1326563_1327969 or NZ_CP032707_1_1634273_1632831 | -
3,4-Dihydroxyphenylacetaldehyde:NAD+ oxidoreductase | H2O + NAD + Protocatechuatealdehyde <-> 2 H+ + NADH + Homoprotocatechuate | cytosol | 1.2.1.29 | NZ_CP032707_1_1326563_1327969 or NZ_CP032707_1_1634255_1632834 or NZ_CP032707_1_2027295_2025856 | -
p-cumic aldehyde:NAD+ oxidoreductase | H2O + NAD + Cuminaldehyde <-> 2 H+ + NADH + p-Cumate | cytosol | 1.2.1.29 | NZ_CP032707_1_1326563_1327969 or NZ_CP032707_1_1634255_1632834 | -

Genes: NZ_CP032707_1_1326521_1327912, NZ_CP032707_1_1634255_1632834, NZ_CP032707_1_2027115_2025856, NZ_CP032707_1_1326563_1327969, NZ_CP032707_1_1634273_1632831, NZ_CP032707_1_2027295_2025856